KBase model GCF_000012905.2: Carotenoid biosynthesis
Organism: Cereibacter sphaeroides 2.4.1
3 reactions and 1 gene.
The model file names no subsystems; reactions are grouped by the subsystem or pathway that their identifiers have in BiGG, VMH, KEGG or MetaCyc, so a group may be only a fragment of its pathway.

1. Geranylgeranyl-diphosphate:geranylgeranyl-diphosphate geranylgeranyltransferase (rxn01489_c0), EC 2.5.1.32, 2.5.1.99
   2 Geranylgeranyl diphosphate => PPi + H+ + Prephytoene diphosphate  (cytosol)
   Genes: RSP_0270
   KEGG R02065

2. prephytoene diphosphate:geranylgeranyl-diphosphate geranylgeranyltransferase (rxn02945_c0), EC 2.5.1.32
   Prephytoene diphosphate => PPi + H+ + 15-cis-Phytoene  (cytosol)
   Genes: RSP_0270
   KEGG R04218

3. prephytoene diphosphate:geranylgeranyl-diphosphate geranylgeranyltransferase (rxn05031_c0), EC 2.5.1.32
   Prephytoene diphosphate => PPi + H+ + Phytoene  (cytosol)
   Genes: RSP_0270
   KEGG R07270